One subsystem of KBase model GCF_000025905.1, a genome-scale metabolic model of Coraliomargarita akajimensis DSM 45221: 20 reactions and 12 genes.
The model file names no subsystems; reactions are grouped by the subsystem or pathway that their identifiers have in BiGG, VMH, KEGG or MetaCyc, so a group may be only a fragment of its pathway.

1. Cob(1)alamin transport via ABC system, EC 3.6.3.33
   H2O [cytosol] + ATP [cytosol] + Cbl [extracellular space] -> ADP [cytosol] + Phosphate [cytosol] + H+ [cytosol] + Cbl [cytosol]
   Genes: CAKA_RS08805 and CAKA_RS08795

2. D-glucosamine transport via PEP:Pyr PTS
   Phosphoenolpyruvate [cytosol] + GLUM [extracellular space] <-> Pyruvate [cytosol] + D-Glucosamine phosphate [cytosol]
   Genes: CAKA_RS02110

3. D-fructose transport via PEP:Pyr PTS
   Phosphoenolpyruvate [cytosol] + D-Fructose [extracellular space] <-> Pyruvate [cytosol] + D-fructose-1-phosphate [cytosol]
   Genes: CAKA_RS02110

4. mannitol transport via PEP:Pyr PTS
   Phosphoenolpyruvate [cytosol] + D-Mannitol [extracellular space] <-> Pyruvate [cytosol] + D-mannitol-1-phosphate [cytosol]
   Genes: CAKA_RS02110

5. maltose transport via PEP:Pyr PTS
   Phosphoenolpyruvate [cytosol] + Maltose [extracellular space] <-> Pyruvate [cytosol] + maltose-6-phosphate [cytosol]
   Genes: CAKA_RS05205 or CAKA_RS02110

6. sucrose transport via PEP:Pyr PTS
   Phosphoenolpyruvate [cytosol] + Sucrose [extracellular space] <-> Pyruvate [cytosol] + 6-Phosphosucrose [cytosol]
   Genes: CAKA_RS02110

7. Galactitol transport via PEP:Pyr PTS
   Phosphoenolpyruvate [cytosol] + Dulcose [extracellular space] <-> Pyruvate [cytosol] + Galactitol 1-phosphate [cytosol]
   Genes: CAKA_RS02110

8. N-Acetyl-D-glucosamine transport via PEP:Pyr PTS
   Phosphoenolpyruvate [cytosol] + N-Acetyl-D-glucosamine [extracellular space] <-> Pyruvate [cytosol] + N-Acetyl-D-glucosamine 6-phosphate [cytosol]
   Genes: CAKA_RS02110

9. arbutin transport via PEP:Pyr PTS
   Phosphoenolpyruvate [cytosol] + Ursin [extracellular space] <-> Pyruvate [cytosol] + Arbutin-6P [cytosol]
   Genes: CAKA_RS02110

10. D-sorbitol transport via PEP:Pyr PTS
   Phosphoenolpyruvate [cytosol] + Sorbitol [extracellular space] <-> Pyruvate [cytosol] + Sorbitol 6-phosphate [cytosol]
   Genes: CAKA_RS02110

11. D-mannose transport via PEP:Pyr PTS
   Phosphoenolpyruvate [cytosol] + D-Mannose [extracellular space] <-> Pyruvate [cytosol] + D-mannose-6-phosphate [cytosol]
   Genes: CAKA_RS02110

12. D-glucose transport via PEP:Pyr PTS
   D-Glucose [extracellular space] + Phosphoenolpyruvate [cytosol] <-> Pyruvate [cytosol] + D-glucose-6-phosphate [cytosol]
   Genes: CAKA_RS02110

13. trehalose transport via PEP:Pyr PTS
   Phosphoenolpyruvate [cytosol] + TRHL [extracellular space] <-> Pyruvate [cytosol] + Trehalose 6-phosphate [cytosol]
   Genes: CAKA_RS02110

14. Na+/glutamate symport
   L-Glutamate [extracellular space] + Na+ [extracellular space] <-> L-Glutamate [cytosol] + Na+ [cytosol]
   Genes: CAKA_RS08645 and CAKA_RS10785

15. D-xylose transport in via proton symport
   H+ [extracellular space] + Xylose [extracellular space] <-> H+ [cytosol] + Xylose [cytosol]
   Genes: CAKA_RS01815 and CAKA_RS14035

16. L-arabinose transport via ABC system
   H2O [cytosol] + ATP [cytosol] + L-Arabinose [extracellular space] -> ADP [cytosol] + Phosphate [cytosol] + H+ [cytosol] + L-Arabinose [cytosol]
   Genes: CAKA_RS05225

17. ATP phosphohydrolase (disaccharide-importing), EC 3.6.3.18
   H2O [cytosol] + ATP [cytosol] + Amylotriose [extracellular space] -> ADP [cytosol] + Phosphate [cytosol] + H+ [cytosol] + Amylotriose [cytosol]
   Genes: CAKA_RS05205 or (CAKA_RS05215 and CAKA_RS05220 and CAKA_RS05210 and CAKA_RS05225)

18. Maltose-ABC transport, EC 3.6.3.18, 3.6.3.19, 3.A.1.1.-
   H2O [cytosol] + ATP [cytosol] + Maltose [extracellular space] -> ADP [cytosol] + Phosphate [cytosol] + H+ [cytosol] + Maltose [cytosol]
   Genes: CAKA_RS05205 or CAKA_RS05225 or CAKA_RS05225 or (CAKA_RS05215 and CAKA_RS05220 and CAKA_RS05210)

19. maltohexaose transport via ABC system
   H2O [cytosol] + ATP [cytosol] + Maltohexaose [extracellular space] -> ADP [cytosol] + Phosphate [cytosol] + H+ [cytosol] + Maltohexaose [cytosol]
   Genes: CAKA_RS05205 or CAKA_RS05215 or CAKA_RS05220 or CAKA_RS05225 or CAKA_RS05210

20. D-Glucose-ABC transport, EC 7.5.2.-
   H2O [cytosol] + ATP [cytosol] + D-Glucose [extracellular space] -> ADP [cytosol] + Phosphate [cytosol] + D-Glucose [cytosol] + H+ [cytosol]
   Genes: CAKA_RS05225

Subsystem: Transport, Inner Membrane